1263019.0 (lanl/friendlyNets): Terpenoid backbone biosynthesis
Organism: Firmicutes bacterium CAG:341
11 reactions and 7 genes.
The model file names no subsystems; reactions are grouped by the subsystem or pathway that their identifiers have in BiGG, VMH, KEGG or MetaCyc, so a group may be only a fragment of its pathway.

reaction | equation | compartment | EC | gene rule | PMID
rxn03958_c0: 1-Deoxy-D-xylulose-5-phosphate isomeroreductase | 2-C-methyl-D-erythritol4-phosphate + NADP <=> 1-deoxy-D-xylulose5-phosphate + NADPH + H+ | cytosol | 1.1.1.267 | CDD63999.1 | -
rxn03907_c0: CTP: 2-C-Methyl-D-erythritol 4-phosphate cytidylyltransferase | CTP + 2-C-methyl-D-erythritol4-phosphate => PPi + 4--cytidine5-diphospho-2-C-methyl-D-erythritol | cytosol | 2.7.7.60 | CDD65406.1 | -
rxn03908_c0: ATP:4-(Cytidine 5'-diphospho)-2-C-methyl-D-erythritol 2-phosphotransferase | 4--cytidine5-diphospho-2-C-methyl-D-erythritol + ATP => ADP + H+ + 2-phospho-4--cytidine5-diphospho-2-C-methyl-D-erythritol | cytosol | 2.7.1.148 | CDD63305.1 | -
rxn03910_c0: 2-Phospho-4-(cytidine 5'-diphospho)-2-C-methyl-D-erythritol CMP-lyase (cyclizing) | 2-phospho-4--cytidine5-diphospho-2-C-methyl-D-erythritol <=> 2-C-methyl-D-erythritol2-4-cyclodiphosphate + CMP | cytosol | 4.6.1.12 | CDD65404.1 | -
rxn14070_c0: (E)-4-hydroxy-3-methylbut-2-en-1-yl-diphosphate:oxidized ferredoxinoxidoreductase (hydrating) | 2 H+ + 2-C-methyl-D-erythritol2-4-cyclodiphosphate + 2 Reducedferredoxin => H2O + 1-Hydroxy-2-methyl-2-butenyl 4-diphosphate + 2 Oxidizedferredoxin | cytosol | 1.17.7.1 | - | -
rxn08352_c0: 1-hydroxy-2-methyl-2-(E)-butenyl 4-diphosphate reductase (dmpp) | 1-Hydroxy-2-methyl-2-butenyl 4-diphosphate + NADH + H+ => DMAPP + H2O + NAD | cytosol | 1.17.1.2 | CDD63206.1 | -
rxn01213_c0: Dimethylallyl-diphosphate:isopentenyl-diphosphate | Isopentenyldiphosphate + DMAPP => PPi + H+ + Geranyldiphosphate | cytosol | 2.5.1.1 | - | -
rxn01466_c0: Geranyl-diphosphate:isopentenyl-diphosphate geranyltrans-transferase | Geranyldiphosphate + Isopentenyldiphosphate => PPi + H+ + Farnesyldiphosphate | cytosol | 2.5.1.10 | CDD62811.1 | -
rxn16108_c0: (2E,6E)-farnesyl-diphosphate:isopentenyl-diphosphate farnesyltranstransferase (adding 4 isopentenyl units) | 4 Isopentenyldiphosphate + Farnesyldiphosphate => 4 PPi + 4 H+ + all-trans-Heptaprenyl diphosphate | cytosol | 2.5.1.30 | CDD65256.1 | -
rxn04113_c0: isopentenyl-diphosphate:NAD(P)+ oxidoreductase | NADPH + H+ + 1-Hydroxy-2-methyl-2-butenyl 4-diphosphate => H2O + NADP + Isopentenyldiphosphate | cytosol | 1.17.1.2 | CDD63206.1 | -
rxn04308_c0: (2E,6E)-farnesyl-diphosphate:isopentenyl-diphosphate cistransferase (adding 8 isopentenyl units) | 7 Isopentenyldiphosphate + trans,trans,cis-Geranylgeranyl diphosphate => 7 PPi + 7 H+ + Bactoprenyl diphosphate | cytosol | 2.5.1.31 | - | -